. (ModelSEED/MicrobiomeNotebooks): Transport
Organism: Alistipes onderdonkii WAL 8169 = DSM 19147
98 reactions and 87 genes.
The model file names no subsystems; reactions are grouped by the subsystem or pathway that their identifiers have in BiGG, VMH, KEGG or MetaCyc, so a group may be only a fragment of its pathway.

reaction | equation | compartment | EC | gene rule | PMID
ADNt2r | H+ [extracellular] + Adenosine [extracellular] ⇌ H+ [cytosol] + Adenosine [cytosol] | several | - | EMIPPF_10475 | -
nitrite transport in via proton symport, reversible | H+ [extracellular] + Nitrite [extracellular] ⇌ H+ [cytosol] + Nitrite [cytosol] | several | - | EMIPPF_00860 | -
Lead (Pb+2) ABC transporter | H2O [cytosol] + ATP [cytosol] + Pb [cytosol] → ADP [cytosol] + Phosphate [cytosol] + H+ [cytosol] + Pb [extracellular] | several | - | EMIPPF_07175 or EMIPPF_15380 | -
phosphate ABC transporter permease protein | PPi [cytosol] + H+ [cytosol] → PPi [extracellular] + H+ [extracellular] | several | - | EMIPPF_07865 or EMIPPF_08430 | -
salicin transport via PEP:Pyr PTS | Phosphoenolpyruvate [cytosol] + Salicin [extracellular] ⇌ Pyruvate [cytosol] + Salicin-6P [cytosol] | several | - | EMIPPF_14880 | -
D-glucosamine transport via PEP:Pyr PTS | Phosphoenolpyruvate [cytosol] + GLUM [extracellular] ⇌ Pyruvate [cytosol] + D-Glucosamine phosphate [cytosol] | several | - | EMIPPF_14880 | -
D-fructose transport via PEP:Pyr PTS | Phosphoenolpyruvate [cytosol] + D-Fructose [extracellular] ⇌ Pyruvate [cytosol] + D-fructose-1-phosphate [cytosol] | several | - | EMIPPF_14880 | -
mannitol transport via PEP:Pyr PTS | Phosphoenolpyruvate [cytosol] + D-Mannitol [extracellular] ⇌ Pyruvate [cytosol] + D-mannitol-1-phosphate [cytosol] | several | - | EMIPPF_14870 and EMIPPF_14870 and EMIPPF_14870 and EMIPPF_14880 | -
maltose transport via PEP:Pyr PTS | Phosphoenolpyruvate [cytosol] + Maltose [extracellular] ⇌ Pyruvate [cytosol] + maltose-6-phosphate [cytosol] | several | - | EMIPPF_14880 | -
sucrose transport via PEP:Pyr PTS | Phosphoenolpyruvate [cytosol] + Sucrose [extracellular] ⇌ Pyruvate [cytosol] + 6-Phosphosucrose [cytosol] | several | - | EMIPPF_14880 | -
Galactitol transport via PEP:Pyr PTS | Phosphoenolpyruvate [cytosol] + Dulcose [extracellular] ⇌ Pyruvate [cytosol] + Galactitol 1-phosphate [cytosol] | several | - | EMIPPF_14880 | -
N-Acetyl-D-glucosamine transport via PEP:Pyr PTS | Phosphoenolpyruvate [cytosol] + N-Acetyl-D-glucosamine [extracellular] ⇌ Pyruvate [cytosol] + N-Acetyl-D-glucosamine 6-phosphate [cytosol] | several | - | EMIPPF_14880 | -
arbutin transport via PEP:Pyr PTS | Phosphoenolpyruvate [cytosol] + Ursin [extracellular] ⇌ Pyruvate [cytosol] + Arbutin-6P [cytosol] | several | - | EMIPPF_14880 | -
D-mannose transport via PEP:Pyr PTS | Phosphoenolpyruvate [cytosol] + D-Mannose [extracellular] ⇌ Pyruvate [cytosol] + D-mannose-6-phosphate [cytosol] | several | - | EMIPPF_14880 | -
trehalose transport via PEP:Pyr PTS | Phosphoenolpyruvate [cytosol] + TRHL [extracellular] ⇌ Pyruvate [cytosol] + Trehalose 6-phosphate [cytosol] | several | - | EMIPPF_14880 | -
pyruvate reversible transport via proton symport | Pyruvate [extracellular] + H+ [extracellular] ⇌ Pyruvate [cytosol] + H+ [cytosol] | several | - | - | -
Cadmium-translocating P-type ATPase | H2O [cytosol] + ATP [cytosol] + Cd2+ [cytosol] → ADP [cytosol] + Phosphate [cytosol] + H+ [cytosol] + Cd2+ [extracellular] | several | 3.6.3.3, 3.6.3.46, 3.A.3.-.- | EMIPPF_07175 or EMIPPF_15380 | -
cadminum transport out via antiport | H+ [extracellular] + K+ [extracellular] + Cd2+ [cytosol] ⇌ H+ [cytosol] + K+ [cytosol] + Cd2+ [extracellular] | several | - | EMIPPF_07570 | -
INSt2r | H+ [extracellular] + Inosine [extracellular] ⇌ H+ [cytosol] + Inosine [cytosol] | several | - | EMIPPF_10475 | -
H2Ot5 | H2O [extracellular] ⇌ H2O [cytosol] | several | - | EMIPPF_05865 or EMIPPF_09305 | -
Transport of cytidine, extracellular | H+ [extracellular] + Cytidine [extracellular] ⇌ H+ [cytosol] + Cytidine [cytosol] | several | - | EMIPPF_10475 | -
calcium transport in/out via proton antiporter | Ca2+ [cytosol] + H+ [extracellular] ⇌ Ca2+ [extracellular] + H+ [cytosol] | several | 2.A.19.-.- | EMIPPF_02525 | -
glycerol-3-phosphate transport in via proton symport | H+ [extracellular] + Glycerol-3-phosphate [extracellular] ⇌ H+ [cytosol] + Glycerol-3-phosphate [cytosol] | several | - | EMIPPF_01350 or EMIPPF_02475 or EMIPPF_14985 | -
Transport of thymidine, extracellular | H+ [extracellular] + Thymidine [extracellular] ⇌ H+ [cytosol] + Thymidine [cytosol] | several | - | EMIPPF_10475 | -
chromate transport out via proton antiport | H+ [extracellular] + chromate [cytosol] ⇌ H+ [cytosol] + chromate [extracellular] | several | 2.A.51.-.- | EMIPPF_10435 or EMIPPF_10440 | -
potassium irreversible transport via proton symporter | H+ [extracellular] + K+ [extracellular] ⇌ H+ [cytosol] + K+ [cytosol] | several | 2.A.37.-.- | EMIPPF_15750 or EMIPPF_11050 | -
phosphate-transporting ATPase | H2O [cytosol] + ATP [cytosol] + Phosphate [extracellular] → ADP [cytosol] + 2 Phosphate [cytosol] + H+ [cytosol] | several | 3.6.3.27, 3.A.1.7.-, 7.3.2.1 | EMIPPF_00460 or EMIPPF_00605 or EMIPPF_01390 or EMIPPF_06930 or EMIPPF_09050 or EMIPPF_09415 or EMIPPF_09720 or EMIPPF_09915 or EMIPPF_12125 or EMIPPF_13050 or EMIPPF_15305 or EMIPPF_15315 or EMIPPF_15350 | -
Transport of deoxyadenosine, extracellular | H+ [extracellular] + Deoxyadenosine [extracellular] ⇌ H+ [cytosol] + Deoxyadenosine [cytosol] | several | - | EMIPPF_10475 or EMIPPF_10475 | -
Uridine permease | H+ [extracellular] + Uridine [extracellular] ⇌ H+ [cytosol] + Uridine [cytosol] | several | - | EMIPPF_10475 | -
Transport of deoxycytidine, extracellular | H+ [extracellular] + Deoxycytidine [extracellular] ⇌ H+ [cytosol] + Deoxycytidine [cytosol] | several | - | EMIPPF_10475 | -
D-xylose transport in via proton symport | H+ [extracellular] + Xylose [extracellular] ⇌ H+ [cytosol] + Xylose [cytosol] | several | - | EMIPPF_08265 | -
D-glucuronate transport via proton symport, reversible | H+ [extracellular] + Glucuronate [extracellular] ⇌ H+ [cytosol] + Glucuronate [cytosol] | several | 2.A.1.14.- | EMIPPF_15795 | -
NADH dehydrogenase (ubiquinone-8 & 3.5 protons) | NADH [cytosol] + 4.5 H+ [cytosol] + Ubiquinone-8 [cytosol] → NAD [cytosol] + 3.5 H+ [extracellular] + Ubiquinol-8 [cytosol] | several | 1.6.5.3 | EMIPPF_09560 and EMIPPF_09545 and EMIPPF_09540 and EMIPPF_09555 and EMIPPF_09520 and EMIPPF_09565 and EMIPPF_09530 and EMIPPF_09525 and EMIPPF_09550 and EMIPPF_09530 and EMIPPF_09535 | -
D-galacturonate transport via proton symport, reversible | H+ [extracellular] + D-Galacturonate [extracellular] ⇌ H+ [cytosol] + D-Galacturonate [cytosol] | several | 2.A.1.14.- | EMIPPF_15795 | -
Inorganic phosphate transporter | Phosphate [cytosol] + H+ [cytosol] → Phosphate [extracellular] + H+ [extracellular] | several | 2.A.20.-.- | EMIPPF_07865 or EMIPPF_08430 | -
Proton sodium antiport | H+ [cytosol] + Na+ [extracellular] ⇌ H+ [extracellular] + Na+ [cytosol] | several | - | EMIPPF_03645 or EMIPPF_01180 or EMIPPF_03440 or EMIPPF_11800 or EMIPPF_03645 or EMIPPF_02525 or EMIPPF_00805 | -
phosphonate-transporting ATPase | H2O [cytosol] + ATP [cytosol] + Phosphonate [extracellular] → ADP [cytosol] + Phosphate [cytosol] + H+ [cytosol] + Phosphonate [cytosol] | several | 3.6.3.28, 7.3.2.2 | EMIPPF_07355 or EMIPPF_14735 | -
manganese transport in via proton symport | Mn2+ [extracellular] + H+ [extracellular] → Mn2+ [cytosol] + H+ [cytosol] | several | 2.A.55.-.- | EMIPPF_12145 | -
Guanosine ion-coupled transport | H+ [extracellular] + Guanosine [extracellular] ⇌ H+ [cytosol] + Guanosine [cytosol] | several | - | EMIPPF_10475 | -
Transport of a-ketoglutarate, extracellular | 2-Oxoglutarate [extracellular] + H+ [extracellular] ⇌ 2-Oxoglutarate [cytosol] + H+ [cytosol] | several | 2.A.1.6.- | EMIPPF_00115 | -
D-glucose transport via PEP:Pyr PTS | D-Glucose [extracellular] + Phosphoenolpyruvate [cytosol] → Pyruvate [cytosol] + D-glucose-6-phosphate [cytosol] | several | - | EMIPPF_14875 and EMIPPF_14880 | -
nitrate transport in via proton symport | H+ [extracellular] + Nitrate [extracellular] → H+ [cytosol] + Nitrate [cytosol] | several | - | EMIPPF_00860 | -
Nitrate reductase (Ubiquinol-8) (periplasm) | H+ [extracellular] + Nitrate [cytosol] + Ubiquinol-8 [cytosol] → H2O [cytosol] + Nitrite [cytosol] + Ubiquinone-8 [cytosol] | several | 1.7.99.4 | EMIPPF_15600 | -
magnesium transport in/out via permease (no H+) | Mg [cytosol] ⇌ Mg [extracellular] | several | 1.A.35.-.- | EMIPPF_07145 | -
sulfate transport in via proton symport | Sulfate [extracellular] + H+ [extracellular] ⇌ Sulfate [cytosol] + H+ [cytosol] | several | 2.A.53.-.- | EMIPPF_01120 | -
Vitamin ABC transport | H2O [cytosol] + ATP [cytosol] + Vitamin B12 [extracellular] → ADP [cytosol] + Phosphate [cytosol] + H+ [cytosol] + Vitamin B12 [cytosol] | several | - | (EMIPPF_00595 or EMIPPF_09065) and (EMIPPF_00605 or EMIPPF_09050) and (EMIPPF_00600 or EMIPPF_09055) | -
Potassium uptake | K+ [cytosol] → K+ [extracellular] | several | 1.A.1.-.- | EMIPPF_00175 | -
L-rhamnose transport via proton symport | H+ [extracellular] + L-Rhamnose [extracellular] ⇌ H+ [cytosol] + L-Rhamnose [cytosol] | several | - | EMIPPF_06060 or EMIPPF_13940 | -
adenine transport in via proton symport | H+ [extracellular] + Adenine [extracellular] ⇌ H+ [cytosol] + Adenine [cytosol] | several | - | EMIPPF_10475 | -
Adenosylcobalamin transport via ABC system (periplasm) | H2O [cytosol] + ATP [cytosol] + Calomide [extracellular] → ADP [cytosol] + Phosphate [cytosol] + H+ [cytosol] + Calomide [cytosol] | several | 3.6.3.33 | (EMIPPF_00595 or EMIPPF_09065) and (EMIPPF_00605 or EMIPPF_09050) and (EMIPPF_00600 or EMIPPF_09055) | -
deoxyuridine transport in via proton symport (periplasm) | H+ [extracellular] + Deoxyuridine [extracellular] ⇌ H+ [cytosol] + Deoxyuridine [cytosol] | several | - | EMIPPF_10475 | -
K(+)-importing ATPase | H2O [cytosol] + ATP [cytosol] + K+ [extracellular] → ADP [cytosol] + Phosphate [cytosol] + H+ [cytosol] + K+ [cytosol] | several | 3.6.3.10, 3.6.3.12, 7.2.2.d | EMIPPF_06755 and EMIPPF_06750 and EMIPPF_06745 | -
Cob(1)alamin transport via ABC system (periplasm) | H2O [cytosol] + ATP [cytosol] + Cbl [extracellular] → ADP [cytosol] + Phosphate [cytosol] + H+ [cytosol] + Cbl [cytosol] | several | 3.6.3.33 | (EMIPPF_00590 or EMIPPF_07815 or EMIPPF_14615) and (EMIPPF_00595 or EMIPPF_09065) and (EMIPPF_00605 or EMIPPF_09050) and (EMIPPF_00600 or EMIPPF_09055) | -
deoxyinosine transport in via proton symport (periplasm) | H+ [extracellular] + Deoxyinosine [extracellular] ⇌ H+ [cytosol] + Deoxyinosine [cytosol] | several | - | EMIPPF_10475 | -
deoxyguanosine transport in via proton symport (periplasm) | H+ [extracellular] + Deoxyguanosine [extracellular] ⇌ H+ [cytosol] + Deoxyguanosine [cytosol] | several | - | EMIPPF_10475 | -
hydrogenase (ubiquinone-8: 2 protons) (periplasm) | 2 H+ [cytosol] + H2 [cytosol] + Ubiquinone-8 [cytosol] → 2 H+ [extracellular] + Ubiquinol-8 [cytosol] | several | 1.18.99.1 | EMIPPF_03450 | -
cobalt (Co+2) transport via diffusion (extracellular to periplasm) | Co2+ [cytosol] ⇌ Co2+ [extracellular] | several | - | EMIPPF_07145 | -
chloride (Cl-1) transport via diffusion (extracellular to periplasm) | Cl- [extracellular] ⇌ Cl- [cytosol] | several | - | EMIPPF_01750 | -
Mercury (Hg+2) ABC transporter (periplasm) | H2O [cytosol] + ATP [cytosol] + Hg2+ [cytosol] → ADP [cytosol] + Phosphate [cytosol] + H+ [cytosol] + Hg2+ [extracellular] | several | - | EMIPPF_07175 or EMIPPF_15380 | -
rxa45615_c | 2 H+ [cytosol] + 3 Na+ [cytosol] + 2 Reducedferredoxin [cytosol] + Methanophenazine [cytosol] ⇌ 2 H+ [extracellular] + 3 Na+ [extracellular] + 2 Oxidizedferredoxin [cytosol] + Dihydromethanophenazine [cytosol] | several | - | EMIPPF_11120 or EMIPPF_11115 or EMIPPF_11105 or EMIPPF_11125 or EMIPPF_11100 or EMIPPF_11110 | -
Ammonia transport via diffusion | NH3 [extracellular] ⇌ NH3 [cytosol] | several | - | - | -
Tetrathionate transport in via proton symport | H+ [extracellular] + Tetrathionate [extracellular] ⇌ H+ [cytosol] + Tetrathionate [cytosol] | several | - | - | -
acetate reversible transport via proton symport | Acetate [extracellular] + H+ [extracellular] ⇌ Acetate [cytosol] + H+ [cytosol] | several | 2.A.1.13.- | - | -
ATP phosphohydrolase (ferric-ion-transporting) | H2O [cytosol] + ATP [cytosol] + fe3 [extracellular] → ADP [cytosol] + Phosphate [cytosol] + H+ [cytosol] + fe3 [cytosol] | several | 3.6.3.30, 7.2.2.e | - | -
O2 transport via diffusion | O2 [extracellular] → O2 [cytosol] | several | - | - | -
Methanol diffusion | Methanol [extracellular] ⇌ Methanol [cytosol] | several | - | - | -
CO2 transporter via diffusion | CO2 [extracellular] ⇌ CO2 [cytosol] | several | - | - | -
ethanol transport via diffusion (extracellular to periplasm) | Ethanol [cytosol] ⇌ Ethanol [extracellular] | several | - | - | -
TrnRxn_cpd03662 | n-Butanol [cytosol] ⇌ n-Butanol [extracellular] | several | - | - | -
acetaldehyde transport via diffusion (extracellular to periplasm) | Acetaldehyde [cytosol] ⇌ Acetaldehyde [extracellular] | several | - | - | -
hydrogen transport via diffusion (extracellular to periplasm) | H2 [cytosol] ⇌ H2 [extracellular] | several | - | - | -
D-lactate transport via proton symport (periplasm) | H+ [extracellular] + D-Lactate [extracellular] ⇌ H+ [cytosol] + D-Lactate [cytosol] | several | - | - | -
(R)-Propane-1,2-diol transport via diffusion (extracellular to periplasm) | (R)-1,2-Propanediol [cytosol] ⇌ (R)-1,2-Propanediol [extracellular] | several | - | - | -
h2s transport (periplasm) | H2S [cytosol] ⇌ H2S [extracellular] | several | - | - | -
sulfite transport via diffusion (extracellular to periplasm) | Sulfite [cytosol] ⇌ Sulfite [extracellular] | several | - | - | -
thiosulfate transport via diffusion (extracellular to periplasm) | H2S2O3 [cytosol] ⇌ H2S2O3 [extracellular] | several | - | - | -
Transport of putrescine, extracellular | H+ [extracellular] + Putrescine [extracellular] → H+ [cytosol] + Putrescine [cytosol] | several | - | - | -
nonpolar-amino-acid-transporting ATPase | H2O [cytosol] + ATP [cytosol] + L-Methionine [extracellular] → ADP [cytosol] + Phosphate [cytosol] + L-Methionine [cytosol] + H+ [cytosol] | several | 3.6.3.22 | - | -
Branched chain amino acid:H+ symporter (Isoleucine) | H+ [extracellular] + L-Isoleucine [extracellular] → H+ [cytosol] + L-Isoleucine [cytosol] | several | - | - | -
ARGt2 | L-Arginine [extracellular] + H+ [extracellular] → L-Arginine [cytosol] + H+ [cytosol] | several | - | - | -
ATP phosphohydrolase (polar-amino-acid-importing) | H2O [cytosol] + ATP [cytosol] + L-Lysine [extracellular] → ADP [cytosol] + Phosphate [cytosol] + L-Lysine [cytosol] + H+ [cytosol] | several | 3.6.3.21 | - | -
ATP phosphohydrolase (polar-amino-acid-importing) | H2O [cytosol] + ATP [cytosol] + L-Cysteine [extracellular] → ADP [cytosol] + Phosphate [cytosol] + H+ [cytosol] + L-Cysteine [cytosol] | several | 3.6.3.21 | - | -
L-tryptophan transport in via proton symport | L-Tryptophan [extracellular] + H+ [extracellular] → L-Tryptophan [cytosol] + H+ [cytosol] | several | 2.A.3.1.- | - | -
folate transport via proton simport | H+ [extracellular] + Folate [extracellular] → H+ [cytosol] + Folate [cytosol] | several | - | - | -
Copper transport via ABC system | H2O [cytosol] + ATP [cytosol] + Cu2+ [extracellular] → ADP [cytosol] + Phosphate [cytosol] + Cu2+ [cytosol] + H+ [cytosol] | several | - | EMIPPF_07175 or EMIPPF_15380 | -
Copper-transporting ATPase | H2O [cytosol] + ATP [cytosol] + Cu2+ [cytosol] → ADP [cytosol] + Phosphate [cytosol] + Cu2+ [extracellular] + H+ [cytosol] | several | 3.6.3.-, 3.6.3.4, 3.A.3.-.- | EMIPPF_07175 or EMIPPF_15380 | -
iron (II) transport via ABC system | H2O [cytosol] + ATP [cytosol] + Fe2+ [extracellular] → ADP [cytosol] + Phosphate [cytosol] + H+ [cytosol] + Fe2+ [cytosol] | several | - | EMIPPF_14790 | -
iron (II) transport via diffusion (extracellular to periplasm) | Fe2+ [cytosol] ⇌ Fe2+ [extracellular] | several | - | EMIPPF_14790 or EMIPPF_14790 | -
zinc transport via ABC system | H2O [cytosol] + ATP [cytosol] + Zn2+ [extracellular] → ADP [cytosol] + Phosphate [cytosol] + Zn2+ [cytosol] + H+ [cytosol] | several | 3.A.1.15.-, 7.2.2.s | (EMIPPF_00110 or EMIPPF_08560) and EMIPPF_15765 and EMIPPF_08565 | -
ZN2t4 | Zn2+ [cytosol] + H+ [extracellular] + K+ [extracellular] ⇌ Zn2+ [extracellular] + H+ [cytosol] + K+ [cytosol] | several | - | EMIPPF_07570 | -
Zn2+:proton symport | Zn2+ [extracellular] + H+ [extracellular] → Zn2+ [cytosol] + H+ [cytosol] | several | - | EMIPPF_02520 and EMIPPF_02520 | -
formate transport in via proton symport | Formate [extracellular] + H+ [extracellular] ⇌ Formate [cytosol] + H+ [cytosol] | several | - | EMIPPF_13035 | -
TRANS-RXN-213.ce | Formate [cytosol] + Oxalate [extracellular] ⇌ Formate [extracellular] + Oxalate [cytosol] | several | - | EMIPPF_00860 | -
cytochrome-bd oxidase (2 protons translocated) | 0.5 O2 [cytosol] + 4 H+ [cytosol] + cytochrome-bd-red [cytosol] → H2O [cytosol] + 2 H+ [extracellular] + cytochrome-bd-ox [cytosol] | several | - | EMIPPF_03450 and EMIPPF_03455 | -
cytochrome-bd reductase (ubiquinol: 2 protons) | Ubiquinol-8 [cytosol] + cytochrome-bd-ox [cytosol] → 2 H+ [extracellular] + Ubiquinone-8 [cytosol] + cytochrome-bd-red [cytosol] | several | - | EMIPPF_03450 and EMIPPF_03455 | -
cytochrome-bd reductase (menaquinol: 2 protons) | Menaquinol 8 [cytosol] + cytochrome-bd-ox [cytosol] → 2 H+ [extracellular] + Menaquinone 8 [cytosol] + cytochrome-bd-red [cytosol] | several | - | EMIPPF_03450 and EMIPPF_03455 | -
4-aminobutyrate/glutamate antiport (periplasm) | L-Glutamate [extracellular] + GABA [cytosol] ⇌ L-Glutamate [cytosol] + GABA [extracellular] | several | - | EMIPPF_09690 | -
Proline-specific permease | H+ [extracellular] + GABA [extracellular] → H+ [cytosol] + GABA [cytosol] | several | - | - | -